Ascorbate and aldarate metabolism in Escherichia coli KTE194
Subsystem of AGORA2 Escherichia coli KTE194, a genome-scale metabolic model of Escherichia coli KTE194, version 2.01. It holds 8 reactions and 13 genes.

- 2-Dehydro-3-deoxy-L-pentonate -> 2,5-Dioxopentanoate + H2O in the cytosol. 2-Dehydro-3-deoxy-L-arabinonate hydro-lyase (EC 4.2.1.43), encoded by A13Y_RS11220 or WP_000048190.1.
- L-ascorbate-6-phosphate + H2O -> 3-keto-L-gulonate-6-phosphate + H+ in the cytosol. L-ascorbate 6-phosphate lactonase (EC 3.1.1.-), encoded by A13Y_RS22840.
- D-Galactarate -> 5-Dehydro-4-deoxy-D-glucarate + H2O in the cytosol. galactarate dehydratase (EC 4.2.1.42), encoded by A13Y_RS05575 or (A13Y_RS11280 or A13Y_RS02165 or WP_001226625.1 or WP_000699401.1).
- 5-Dehydro-4-deoxy-D-glucarate -> 2-Hydroxy-3-oxopropanoate + Pyruvate in the cytosol. 5-dehydro-4-deoxyglucarate aldolase (EC 4.1.2.20), encoded by A13Y_RS05585.
- 2-Hydroxy-3-oxopropanoate + Pyruvate <-> 2-Dehydro-3-deoxy-D-glucarate in the cytosol. 2-dehydro-3-deoxyglucarate aldolase (EC 4.1.2.20), encoded by A13Y_RS05585.
- D-glucarate(2-) -> 5-Dehydro-4-deoxy-D-glucarate + H2O in the cytosol. glucarate dehydratase (EC 4.2.1.40), encoded by WP_000098250.1 or WP_000211790.1 or A13Y_RS07770.
- D-glucarate(2-) -> 2-Dehydro-3-deoxy-D-glucarate + H2O in the cytosol. D-glucarate hydro-lyase (EC 4.2.1.40), encoded by A13Y_RS07770 or WP_000211790.1 or WP_000098250.1.
- L-gulono-1,4-lactone + H2O <-> L-gulonate + H+ in the cytosol. L-Gulono-1,4-lactone lactonohydrolase, encoded by WP_000635528.1.